Gut microbiome atlas model msp_0461: Propanoate metabolism
Organism: Clostridiales bacterium CIM:MAG 701 (metagenomic species pangenome msp_0461)
13 reactions.
The model file names no subsystems; reactions are grouped by the subsystem or pathway that their identifiers have in BiGG, VMH, KEGG or MetaCyc, so a group may be only a fragment of its pathway.

1. (2S,3R)-3-Hydroxybutane-1,2,3-tricarboxylate pyruvate-lyase (rxn00289), EC 4.1.3.30
   Methylisocitrate → Pyruvate + Succinate  (cytosol)

2. Propinol adenylate:CoA ligase (AMP-forming) (rxn00675), EC 6.2.1.1, 6.2.1.17
   CoA + Propionyladenylate → AMP + Propionyl-CoA  (cytosol)

3. acetyl-CoA:phosphate acetyltransferase (rxn00670), EC 2.3.1.8
   Phosphate + H+ + Propionyl-CoA ⇌ CoA + Propionyl phosphate  (cytosol)

4. ATP:acetate phosphotransferase (rxn00985), EC 2.7.2.1, 2.7.2.15
   ADP + Propionyl phosphate → ATP + H+ + Propionate  (cytosol)

5. Acetyl-CoA:propanoate CoA-transferase (rxn01056), EC 2.8.3.1
   Propionate + Lactoyl-CoA ⇌ Propionyl-CoA + L-Lactate  (cytosol)

6. Propanoyl-CoA:(acceptor) 2,3-oxidoreductase (rxn06691), EC 1.3.99.3
   Propionyl-CoA + Electron-transferring flavoprotein ⇌ Acrylyl-CoA + Reduced electron-transferring flavoprotein  (cytosol)

7. Lactoyl-CoA hydro-lyase (rxn02123), EC 4.2.1.54
   Lactoyl-CoA ⇌ H2O + Acrylyl-CoA  (cytosol)

8. Glycerone-phosphate phospho-lyase (rxn00748), EC 4.2.3.3
   Glycerone-phosphate → Phosphate + H+ + 2-Oxopropanal  (cytosol)

9. Propanoate:CoA ligase (AMP-forming) (rxn00986), EC 6.2.1.1, 6.2.1.17
   PPi + Propionyladenylate → ATP + H+ + Propionate  (cytosol)

10. Propane-1,2-diol:NAD+ oxidoreductase (rxn01615), EC 1.1.1.77
   NADH + H+ + L-Lactaldehyde → NAD + 1,2-Propanediol  (cytosol)

11. Propane-1,3-diol:NAD+ 1-oxidoreductase (rxn01710), EC 1.1.1.202
   NADH + H+ + Propanal → NAD + Optal  (cytosol)

12. 2-Hydroxybutane-1,2,3-tricarboxylate hydro-lyase (rxn03060), EC 4.2.1.79
   2-Methylcitrate ⇌ H2O + cis-2-Methylaconitate  (cytosol)

13. Acetyl-CoA:formate C-acetyltransferase (rxn04794), EC 2.3.1.54
   CoA + 2-Oxobutyrate → Formate + Propionyl-CoA  (cytosol)